EMBL GEMs Lactobacillus panis DSM 6035: Transport, extracellular
Organism: Lactobacillus panis DSM 6035
33 reactions and 13 genes.
The model file names no subsystems; reactions are grouped by the subsystem or pathway that their identifiers have in BiGG, VMH, KEGG or MetaCyc, so a group may be only a fragment of its pathway.

1. Acetaldehyde reversible transport (ACALDt)
   Acetaldehyde [extracellular space] ⇌ Acetaldehyde [cytosol]
   Genes: none (spontaneous)

2. Alpha ketoglutaratemalate transporter (AKGMAL)
   2-Oxoglutarate [cytosol] + L-Malate [extracellular space] ⇌ L-Malate [cytosol] + 2-Oxoglutarate [extracellular space]
   Genes: WP_047768225.1

3. L arganine reversible transport via proton symport (ARGt2r)
   L-Arginine [extracellular space] + H+ [extracellular space] → L-Arginine [cytosol] + H+ [cytosol]
   Genes: WP_047767246.1

4. Benzoate transport (diffusion) (BZt)
   Benzoate [extracellular space] ⇌ Benzoate [cytosol]
   Genes: none (spontaneous)

5. Choline transport via proton symport (CHLt2)
   Choline [extracellular space] + H+ [extracellular space] ⇌ Choline [cytosol] + H+ [cytosol]

6. CO2 transporter via diffusion (CO2t)
   CO2 [extracellular space] ⇌ CO2 [cytosol]
   Genes: none (spontaneous)

7. Cytidine transport in via sodium symport (CYTDt4)
   Cytidine [extracellular space] + Sodium [extracellular space] → Cytidine [cytosol] + Sodium [cytosol]
   Genes: WP_047768987.1

8. Deoxyguanosine transport in via proton symport (DGSNt2)
   Deoxyguanosine [extracellular space] + H+ [extracellular space] → Deoxyguanosine [cytosol] + H+ [cytosol]

9. Deoxyribose transport via ABC system (DRIBabc)
   ATP [cytosol] + H2O [cytosol] + Deoxyribose [extracellular space] → ADP [cytosol] + H+ [cytosol] + Phosphate [cytosol] + Deoxyribose [cytosol]

10. Ethanolamine transport via diffusion  extracellular (ETHAt)
   Ethanolamine [extracellular space] ⇌ Ethanolamine [cytosol]

11. Glyceraldehyde facilitated diffusion (GLYALDt)
   D-Glyceraldehyde [extracellular space] ⇌ D-Glyceraldehyde [cytosol]
   Genes: WP_047766898.1

12. Glycolate transport via proton symport, reversible (GLYCLTt2r)
   Glycolate [extracellular space] + H+ [extracellular space] ⇌ Glycolate [cytosol] + H+ [cytosol]

13. Glycerol transport via channel (GLYCt)
   Glycerol [cytosol] ⇌ Glycerol [extracellular space]
   Genes: WP_047766898.1

14. Glycine reversible transport via proton symport (GLYt2r)
   Glycine [extracellular space] + H+ [extracellular space] ⇌ Glycine [cytosol] + H+ [cytosol]
   Genes: WP_047767076.1 or WP_047769590.1

15. H2O transport via diffusion (H2Ot)
   H2O [extracellular space] ⇌ H2O [cytosol]
   Genes: none (spontaneous)

16. H2St
   Hydrogen sulfide [extracellular space] ⇌ Hydrogen sulfide [cytosol]
   Genes: none (spontaneous)

17. Lactose transport via proton symport (LCTSt)
   H+ [extracellular space] + Lactose [extracellular space] ⇌ H+ [cytosol] + Lactose [cytosol]

18. L lysine reversible transport via proton symport (LYSt2r)
   H+ [extracellular space] + L-Lysine [extracellular space] → H+ [cytosol] + L-Lysine [cytosol]
   Genes: WP_047768733.1

19. Maltotetraose transport via ABC system (MALTTTRabc), EC 3.6.3
   ATP [cytosol] + H2O [cytosol] + Maltotetraose [extracellular space] → ADP [cytosol] + H+ [cytosol] + Maltotetraose [cytosol] + Phosphate [cytosol]

20. Melibiose transport in via symport (MELIBt2)
   H+ [extracellular space] + Melibiose [extracellular space] → H+ [cytosol] + Melibiose [cytosol]
   Genes: WP_047769535.1

21. Sodium proton antiporter  HNA is 11 (NAt3_1)
   Sodium [cytosol] + H+ [extracellular space] → H+ [cytosol] + Sodium [extracellular space]
   Genes: WP_047768292.1 or WP_047768575.1

22. Sodium proton antiporter (H:NA is 1.5) (NAt3_15)
   2 Sodium [cytosol] + 3 H+ [extracellular space] → 3 H+ [cytosol] + 2 Sodium [extracellular space]
   Genes: WP_047768483.1

23. Ammonia reversible transport (NH4t)
   Ammonium [extracellular space] ⇌ Ammonium [cytosol]
   Genes: none (spontaneous)

24. NMN permease (NMNP)
   NMN [extracellular space] → NMN [cytosol]

25. O2 transport  diffusion (O2t)
   O2 [extracellular space] ⇌ O2 [cytosol]
   Genes: none (spontaneous)

26. Pantothenate sodium symporter (PNTOt4)
   Sodium [extracellular space] + (R)-Pantothenate [extracellular space] ⇌ Sodium [cytosol] + (R)-Pantothenate [cytosol]

27. Putrescine/ornithine antiporter (PTRCORNt7)
   Ornithine [cytosol] + Putrescine [extracellular space] ⇌ Putrescine [cytosol] + Ornithine [extracellular space]
   Genes: WP_056962124.1

28. SO4t4 2 (SO4t4_2)
   2 Sodium [extracellular space] + Sulfate [extracellular space] → 2 Sodium [cytosol] + Sulfate [cytosol]

29. Spermidine transport out via proton antiport (SPMDt3)
   Spermidine [cytosol] + H+ [extracellular space] → H+ [cytosol] + Spermidine [extracellular space]
   Genes: WP_047768646.1

30. Succinate transport via proton symport (SUCCt2r)
   H+ [extracellular space] + Succinate [extracellular space] ⇌ H+ [cytosol] + Succinate [cytosol]

31. Thymidine transport in via sodium symport (THMDt4)
   Sodium [extracellular space] + Thymidine [extracellular space] → Sodium [cytosol] + Thymidine [cytosol]
   Genes: WP_047768987.1

32. Urea transport via facilitate diffusion (UREAt)
   Urea [extracellular space] ⇌ Urea [cytosol]
   Genes: WP_047766898.1

33. Uridine transport in via sodium symport (URIt4)
   Sodium [extracellular space] + Uridine [extracellular space] → Sodium [cytosol] + Uridine [cytosol]
   Genes: WP_047768987.1